A KEGG organism pathway
Organism: Burkholderia glumae BGR1 (Prokaryotes > Bacteria > Betaproteobacteria > Burkholderia) (part 2 of 3)
Genes are placed on KEGG's reference pathway by orthology. The organism may not use every step.

Reaction sequence 17 (genes listed for only part of it)
3) (5S,6S)-6-Amino-5-hydroxycyclohexa-1,3-diene-1-carboxylate <=> (1R,6S)-6-Amino-5-oxocyclohex-2-ene-1-carboxylate (R09707, EC 5.3.3.17). Catalysed by trans-2,3-dihydro-3-hydroxyanthranilate isomerase: bglu_2g09270.
4) (1R,6S)-6-Amino-5-oxocyclohex-2-ene-1-carboxylate <=> (1R,5aS,6R)-4a-Hydroxy-1,4,4a,5,5a,6,9,10a-octahydrophenazine-1,6-dicarboxylate. 2 (1R,6S)-6-Amino-5-oxocyclohex-2-ene-1-carboxylate <=> (1R,5aS,6R)-4a-Hydroxy-1,4,4a,5,5a,6,9,10a-octahydrophenazine-1,6-dicarboxylate + H2O (R11568). Catalysed by phenazine biosynthesis protein: bglu_2g09240.
5) (1R,5aS,6R)-4a-Hydroxy-1,4,4a,5,5a,6,9,10a-octahydrophenazine-1,6-dicarboxylate <=> (1R,6R)-1,4,5,5a,6,9-Hexahydrophenazine-1,6-dicarboxylate. (1R,5aS,6R)-4a-Hydroxy-1,4,4a,5,5a,6,9,10a-octahydrophenazine-1,6-dicarboxylate <=> (1R,6R)-1,4,5,5a,6,9-Hexahydrophenazine-1,6-dicarboxylate + H2O (R11569). Catalysed by phenazine biosynthesis protein: bglu_2g09240.
6) (1R,6R)-1,4,5,5a,6,9-Hexahydrophenazine-1,6-dicarboxylate => (1R,10aS)-1,4,10,10a-Tetrahydrophenazine-1-carboxylate. (1R,6R)-1,4,5,5a,6,9-Hexahydrophenazine-1,6-dicarboxylate + Oxygen <=> (1R,10aS)-1,4,10,10a-Tetrahydrophenazine-1-carboxylate + Hydrogen peroxide + CO2 (R11570). Non-enzymatic.
7) (1R,10aS)-1,4,10,10a-Tetrahydrophenazine-1-carboxylate <=> (10aS)-10,10a-Dihydrophenazine-1-carboxylate. (1R,10aS)-1,4,10,10a-Tetrahydrophenazine-1-carboxylate + Oxygen <=> (10aS)-10,10a-Dihydrophenazine-1-carboxylate + Hydrogen peroxide (R11491, EC 1.10.3.16). Catalysed by dihydrophenazinedicarboxylate synthase: bglu_2g09280.
8) (10aS)-10,10a-Dihydrophenazine-1-carboxylate <=> 5,10-Dihydrophenazine-1-carboxylate (R11576). Non-enzymatic.
9) 5,10-Dihydrophenazine-1-carboxylate => Phenazine-1-carboxylate. 5,10-Dihydrophenazine-1-carboxylate + Oxygen <=> Phenazine-1-carboxylate + Hydrogen peroxide (R11577). Non-enzymatic.
10) Phenazine-1-carboxylate <=> 5-Methylphenazine-1-carboxylate. Reaction R11533. No gene is listed for this step.
11) 5-Methylphenazine-1-carboxylate <=> Pyocyanine. Reaction R11346. No gene is listed for this step.

Reaction sequence 18 (genes listed for only part of it)
1) D-Glucose 1-phosphate <=> ADP-glucose. Reaction R00948. No gene is listed for this step.
2) ADP-glucose <=> Amylose. ADP-glucose + Amylose <=> ADP + Amylose (R02421, EC 2.4.1.21). Catalysed by starch synthase: bglu_1g16580.
3) Amylose <=> Starch (R02110, EC 2.4.1.18). Catalysed by 1,4-alpha-glucan branching enzyme: bglu_2g15570.
4) Starch <=> Maltodextrin. Starch + n H2O <=> (n+1) Maltodextrin (R11261, EC 3.2.1.68). Catalysed by isoamylase: bglu_2g07200, bglu_2g15580.
5) Maltodextrin <=> 1-alpha-D-[(1->4)-alpha-D-Glucosyl](n-1)-alpha-D-glucopyranoside (R01824, EC 5.4.99.15). Catalysed by (1->4)-alpha-D-glucan 1-alpha-D-glucosylmutase: bglu_2g15610.
6) 1-alpha-D-[(1->4)-alpha-D-Glucosyl](n-1)-alpha-D-glucopyranoside <=> alpha,alpha-Trehalose. 1-alpha-D-[(1->4)-alpha-D-Glucosyl](n-1)-alpha-D-glucopyranoside + H2O <=> alpha,alpha-Trehalose + Maltodextrin (R11256, EC 3.2.1.141). Catalysed by maltooligosyltrehalose trehalohydrolase: bglu_2g15590.

Reaction sequence 19 (genes listed for only part of it)
1) Ammonia <=> L-Glutamine. ATP + L-Glutamate + Ammonia <=> ADP + Orthophosphate + L-Glutamine (R00253, EC 6.3.1.2). Catalysed by glutamine synthetase: bglu_1g25000, bglu_1g25110.
2) L-Glutamine <=> Carbamoyl phosphate. 2 ATP + L-Glutamine + HCO3- + H2O <=> 2 ADP + Orthophosphate + L-Glutamate + Carbamoyl phosphate (R00575, EC 6.3.5.5). Catalysed by carbamoyl-phosphate synthase large subunit: bglu_1g11370; carbamoyl-phosphate synthase small subunit: bglu_1g11350.
3) Carbamoyl phosphate <=> L-Citrulline. Carbamoyl phosphate + L-Ornithine <=> Orthophosphate + L-Citrulline (R01398, EC 2.1.3.3). Catalysed by ornithine carbamoyltransferase: bglu_1g29180.
4) L-Citrulline <=> N-(L-Arginino)succinate. ATP + L-Citrulline + L-Aspartate <=> AMP + Diphosphate + N-(L-Arginino)succinate (R01954, EC 6.3.4.5). Catalysed by argininosuccinate synthase: bglu_1g32850.
5) N-(L-Arginino)succinate <=> L-Arginine. N-(L-Arginino)succinate <=> Fumarate + L-Arginine (R01086, EC 4.3.2.1). Catalysed by argininosuccinate lyase: bglu_1g27960.
6) L-Arginine <=> CO2 + Ammonia. Reaction R13308. No gene is listed for this step.

Reaction sequence 20 (genes listed for only part of it)
1) Dimethylallyl diphosphate + Isopentenyl diphosphate <=> Geranyl diphosphate. Dimethylallyl diphosphate + Isopentenyl diphosphate <=> Diphosphate + Geranyl diphosphate (R01658, EC 2.5.1.1). Catalysed by farnesyl diphosphate synthase: bglu_2g15950.
2) Geranyl diphosphate + Isopentenyl diphosphate <=> trans,trans-Farnesyl diphosphate. Geranyl diphosphate + Isopentenyl diphosphate <=> Diphosphate + trans,trans-Farnesyl diphosphate (R02003, EC 2.5.1.10). Catalysed by farnesyl diphosphate synthase: bglu_2g15950.
3) trans,trans-Farnesyl diphosphate + Isopentenyl diphosphate <=> Geranylgeranyl diphosphate. Reaction R02061. No gene is listed for this step.

Further reactions
- trans,trans-Farnesyl diphosphate <=> Presqualene diphosphate. 2 trans,trans-Farnesyl diphosphate <=> Diphosphate + Presqualene diphosphate (R00702, EC 2.5.1.21). Catalysed by farnesyl-diphosphate farnesyltransferase: bglu_2g21520.
- Presqualene diphosphate <=> Squalene. Presqualene diphosphate + NADPH + H+ <=> Diphosphate + Squalene + NADP+ (R02872, EC 2.5.1.21). Catalysed by farnesyl-diphosphate farnesyltransferase: bglu_2g21520.
- 3-Oxo-OPC8-CoA <=> OPC6-CoA. OPC6-CoA + Acetyl-CoA <=> CoA + 3-Oxo-OPC8-CoA (R07891, EC 2.3.1.16). Catalysed by acetyl-CoA acyltransferase: bglu_1g13730, bglu_1g30700.
- 3-Oxo-OPC6-CoA <=> OPC4-CoA. OPC4-CoA + Acetyl-CoA <=> CoA + 3-Oxo-OPC6-CoA (R07895, EC 2.3.1.16). Catalysed by acetyl-CoA acyltransferase: bglu_1g13730, bglu_1g30700.
- 3-Oxo-OPC4-CoA <=> (+)-7-Isojasmonic acid CoA. (+)-7-Isojasmonic acid CoA + Acetyl-CoA <=> CoA + 3-Oxo-OPC4-CoA (R07899, EC 2.3.1.16). Catalysed by acetyl-CoA acyltransferase: bglu_1g13730, bglu_1g30700.
- Geranylgeranyl diphosphate <=> Prephytoene diphosphate. 2 Geranylgeranyl diphosphate <=> Diphosphate + Prephytoene diphosphate (R02065, EC 2.5.1.32). Catalysed by 15-cis-phytoene synthase: bglu_1g13400.
- Prephytoene diphosphate <=> 15-cis-Phytoene. Prephytoene diphosphate <=> Diphosphate + 15-cis-Phytoene (R04218, EC 2.5.1.32). Catalysed by 15-cis-phytoene synthase: bglu_1g13400.
- Acetyl-CoA <=> Acetoacetyl-CoA. 2 Acetyl-CoA <=> CoA + Acetoacetyl-CoA (R00238, EC 2.3.1.16, 2.3.1.9). Catalysed by acetyl-CoA C-acetyltransferase: bglu_1g13730, bglu_1g14720, bglu_1g15930, bglu_1g32390; acetyl-CoA acyltransferase: bglu_1g13730, bglu_1g30700.
- trans-Anhydromevalonate 5-phosphate <=> Isopentenyl phosphate. trans-Anhydromevalonate 5-phosphate <=> Isopentenyl phosphate + CO2 (R12895, EC 4.1.1.126). Catalysed by flavin prenyltransferase: bglu_1g04170.
- 2-Phosphoglycolate <=> Glycolate. 2-Phosphoglycolate + H2O <=> Glycolate + Orthophosphate (R01334, EC 3.1.3.18). Catalysed by phosphoglycolate phosphatase: bglu_1g04410, bglu_1g09420, bglu_2g10880.
- Glycolate + Oxygen <=> Glyoxylate + Hydrogen peroxide (R00475, EC 1.1.3.15). Catalysed by glycolate dehydrogenase FAD-linked subunit: bglu_1g06170; glycolate dehydrogenase FAD-binding subunit: bglu_1g06160; glycolate dehydrogenase iron-sulfur subunit: bglu_1g06150.
- Hydrogen peroxide <=> Oxygen. 2 Hydrogen peroxide <=> Oxygen + 2 H2O (R00009, EC 1.11.1.6). Catalysed by catalase: bglu_1g00120, bglu_1g22650, bglu_2g19650.
- Glyoxylate + L-Glutamate <=> 2-Oxoglutarate + Glycine. Glycine + 2-Oxoglutarate <=> Glyoxylate + L-Glutamate (R00372, EC 2.6.1.-). Catalysed by 2-aminoadipate transaminase: bglu_1g26860, bglu_2g18730.
- Glycine <=> L-Serine. 5,10-Methylenetetrahydrofolate + Glycine + H2O <=> Tetrahydrofolate + L-Serine (R00945, EC 2.1.2.1). Catalysed by glycine hydroxymethyltransferase: bglu_1g06780, bglu_2g03230.
- Hydroxypyruvate <=> D-Glycerate. D-Glycerate + NAD+ <=> Hydroxypyruvate + NADH + H+ (R01388, EC 1.1.1.81). Catalysed by glyoxylate/hydroxypyruvate/2-ketogluconate reductase: bglu_1g09330, bglu_1g16250; glyoxylate/hydroxypyruvate reductase: bglu_1g32580, bglu_2g10310.
- Hydroxypyruvate <=> D-Glycerate. D-Glycerate + NADP+ <=> Hydroxypyruvate + NADPH + H+ (R01392, EC 1.1.1.79, 1.1.1.81). Catalysed by glyoxylate/hydroxypyruvate/2-ketogluconate reductase: bglu_1g09330, bglu_1g16250; glyoxylate/hydroxypyruvate reductase: bglu_1g32580, bglu_2g10310.
- Glycine <=> Ammonia. Glycine + Tetrahydrofolate + NAD+ <=> 5,10-Methylenetetrahydrofolate + Ammonia + CO2 + NADH + H+ (R01221, EC 1.4.1.27). Catalysed by glycine cleavage system P protein (glycine dehydrogenase): bglu_1g01010; dihydrolipoyl dehydrogenase: bglu_1g19920, bglu_1g24790, bglu_2g02670; glycine cleavage system T protein (aminomethyltransferase): bglu_1g01030; glycine cleavage system H protein: bglu_1g01020.
- Demethylmenaquinol <=> Menaquinol. Demethylmenaquinol + S-Adenosyl-L-methionine <=> Menaquinol + S-Adenosyl-L-homocysteine (R09736, EC 2.1.1.163). Catalysed by demethylmenaquinone methyltransferase / 2-methoxy-6-polyprenyl-1,4-benzoquinol methylase: bglu_1g30830.
- D-Fructose 6-phosphate <=> D-Mannose 6-phosphate. D-Mannose 6-phosphate <=> D-Fructose 6-phosphate (R00772, EC 5.3.1.8). Catalysed by mannose-1-phosphate guanylyltransferase / mannose-6-phosphate isomerase: bglu_1g06490, bglu_2g16540.
- D-Mannose 6-phosphate <=> D-Mannose 1-phosphate (R01818, EC 5.4.2.8). Catalysed by phosphomannomutase / phosphoglucomutase: bglu_1g07480.
- D-Mannose 1-phosphate <=> GDP-mannose. GTP + D-Mannose 1-phosphate <=> Diphosphate + GDP-mannose (R00885, EC 2.7.7.13). Catalysed by mannose-1-phosphate guanylyltransferase / mannose-6-phosphate isomerase: bglu_1g06490, bglu_2g16540.
- L-Galactose <=> L-Galactono-1,4-lactone. L-Galactose + NAD+ <=> L-Galactono-1,4-lactone + NADH + H+ (R07675, EC 1.1.1.122). Catalysed by D-threo-aldose 1-dehydrogenase: bglu_2g18500.
- Uroporphyrinogen III <=> Precorrin 2. 2 S-Adenosyl-L-methionine + Uroporphyrinogen III <=> 2 S-Adenosyl-L-homocysteine + Precorrin 2 (R03194, EC 2.1.1.107). Catalysed by uroporphyrin-III C-methyltransferase: bglu_1g28340, bglu_2g09990; uroporphyrinogen III methyltransferase / synthase: bglu_1g27920.
- Anthraniloyl-CoA <=> 2-Methylquinolin-4-ol. Anthraniloyl-CoA + 2 Malonyl-CoA <=> 2-Methylquinolin-4-ol + 3 CO2 + 3 CoA (R12049, EC 2.3.1.-). Catalysed by acyl carrier protein: bglu_1g01650, bglu_1g09540, bglu_2g07910.
- Indoleglycerol phosphate <=> Indole. Indoleglycerol phosphate <=> Indole + D-Glyceraldehyde 3-phosphate (R02340, EC 4.2.1.20). Catalysed by tryptophan synthase alpha chain: bglu_2g08440; tryptophan synthase beta chain: bglu_2g08420.
- L-Methionine <=> S-Adenosyl-L-methionine. Orthophosphate + Diphosphate + S-Adenosyl-L-methionine <=> ATP + L-Methionine + H2O (R00177, EC 2.5.1.6). Catalysed by S-adenosylmethionine synthetase: bglu_1g33680.
- L-4-Hydroxyphenylglycine + L-Arginine + L-Serine <=> Nocardicin G. 5 ATP + 3 L-4-Hydroxyphenylglycine + L-Arginine + L-Serine + H2O <=> 5 AMP + 5 Diphosphate + Nocardicin G + L-4-Hydroxyphenylglycyl-L-arginine (R10880). Catalysed by MbtH protein: bglu_2g09720, bglu_2g09960.
- O-Phospho-L-serine <=> N-[(2S)-2-Amino-2-carboxyethyl]-L-glutamate. O-Phospho-L-serine + L-Glutamate <=> N-[(2S)-2-Amino-2-carboxyethyl]-L-glutamate + Orthophosphate (R11705, EC 2.5.1.140). Catalysed by N-(2-amino-2-carboxyethyl)-L-glutamate synthase: bglu_1g23070.
- Phosphoenolpyruvate <=> 3-Phosphonopyruvate (R00661, EC 5.4.2.9). Catalysed by phosphoenolpyruvate phosphomutase: bglu_2g13460.
- 3-Phosphonopyruvate <=> Phosphonoacetaldehyde. 3-Phosphonopyruvate <=> Phosphonoacetaldehyde + CO2 (R04053, EC 4.1.1.82). Catalysed by phosphonopyruvate decarboxylase: bglu_2g13470.
- L-Serine <=> O-Acetyl-L-serine. L-Serine + Acetyl-CoA <=> O-Acetyl-L-serine + CoA (R00586, EC 2.3.1.30). Catalysed by serine O-acetyltransferase: bglu_1g23670, bglu_2g00570.
- Prephenate <=> L-Arogenate. Oxaloacetate + L-Arogenate <=> L-Aspartate + Prephenate (R01731, EC 2.6.1.57). Catalysed by aromatic-amino-acid transaminase: bglu_1g25550, bglu_2g12520.
- L-Arogenate <=> L-Phenylalanine. L-Arogenate <=> L-Phenylalanine + H2O + CO2 (R00691, EC 4.2.1.51, 4.2.1.91). Catalysed by cyclohexadienyl dehydratase: bglu_1g00810; chorismate mutase / prephenate dehydratase: bglu_1g08760, bglu_2g20010.
- 3-Dehydroshikimate <=> 3,4-Dihydroxybenzoate. 3-Dehydroshikimate <=> 3,4-Dihydroxybenzoate + H2O (R01627, EC 4.2.1.118). Catalysed by 3-dehydroshikimate dehydratase: bglu_2g03850.
- L-Glutamate + L-Cysteine => gamma-L-Glutamyl-L-cysteine. ATP + L-Glutamate + L-Cysteine <=> ADP + Orthophosphate + gamma-L-Glutamyl-L-cysteine (R00894, EC 6.3.2.2). Catalysed by glutamate---cysteine ligase: bglu_1g31860, bglu_1g34180, bglu_2g19720.
- L-Histidine => Hercynine. L-Histidine + 3 S-Adenosyl-L-methionine + H+ <=> Hercynine + 3 S-Adenosyl-L-homocysteine (R01169, EC 2.1.1.44). Catalysed by L-histidine Nalpha-methyltransferase: bglu_2g17720.
- trans,trans-Farnesyl diphosphate <=> di-trans,poly-cis-Undecaprenyl diphosphate. trans,trans-Farnesyl diphosphate + 8 Isopentenyl diphosphate <=> di-trans,poly-cis-Undecaprenyl diphosphate + 8 Diphosphate (R06447, EC 2.5.1.31). Catalysed by undecaprenyl diphosphate synthase: bglu_1g12760.
- trans,trans-Farnesyl diphosphate <=> all-trans-Octaprenyl diphosphate. trans,trans-Farnesyl diphosphate + 5 Isopentenyl diphosphate <=> all-trans-Octaprenyl diphosphate + 5 Diphosphate (R09248, EC 2.5.1.90). Catalysed by octaprenyl-diphosphate synthase: bglu_1g04820.
- S-Farnesyl protein <=> Protein C-terminal S-farnesyl-L-cysteine. S-Farnesyl protein + H2O <=> Protein C-terminal S-farnesyl-L-cysteine + Peptide (R09845, EC 3.4.24.84). Catalysed by STE24 endopeptidase: bglu_1g09110.
- Acyl-carrier protein + Malonyl-CoA <=> Malonyl-[acyl-carrier protein]. Malonyl-CoA + Acyl-carrier protein <=> CoA + Malonyl-[acyl-carrier protein] (R01626, EC 2.3.1.39). Catalysed by [acyl-carrier-protein] S-malonyltransferase: bglu_1g09520, bglu_1g11220.
- Acetyl-CoA <=> Malonyl-CoA. ATP + Acetyl-CoA + HCO3- <=> ADP + Orthophosphate + Malonyl-CoA (R00742, EC 6.4.1.2). Catalysed by acetyl-CoA carboxylase, biotin carboxylase subunit: bglu_1g05060, bglu_2g13080; acetyl-CoA carboxylase carboxyl transferase subunit alpha: bglu_1g23600; acetyl-CoA carboxylase carboxyl transferase subunit beta: bglu_2g08450; acetyl-CoA carboxylase biotin carboxyl carrier protein: bglu_1g05070, bglu_2g13070.
- Acetaldehyde <=> Acetate. Acetaldehyde + NAD+ + H2O <=> Acetate + NADH + H+ (R00710, EC 1.2.1.3). Catalysed by aldehyde dehydrogenase (NAD+): bglu_1g27880, bglu_2g09460, bglu_2g10450, bglu_2g18960.
- Acetate <=> Acetyl-CoA. ATP + Acetate + CoA <=> AMP + Diphosphate + Acetyl-CoA (R00235, EC 6.2.1.1). Catalysed by acetyl-CoA synthetase: bglu_1g11900, bglu_1g25360, bglu_2g06270.
- Propanoyl-CoA + Acetyl-CoA <=> 2-Methylacetoacetyl-CoA. Propanoyl-CoA + Acetyl-CoA <=> CoA + 2-Methylacetoacetyl-CoA (R00927, EC 2.3.1.16). Catalysed by acetyl-CoA acyltransferase: bglu_1g13730, bglu_1g30700.
- cis-beta-D-Glucosyl-2-hydroxycinnamate <=> cis-2-Hydroxycinnamate. cis-beta-D-Glucosyl-2-hydroxycinnamate + H2O <=> cis-2-Hydroxycinnamate + D-Glucose (R04998, EC 3.2.1.21). Catalysed by beta-glucosidase: bglu_2g19200.
- Acetaldehyde <=> Acetate. Acetaldehyde + NADP+ + H2O <=> Acetate + NADPH + H+ (R00711, EC 1.2.1.-). Catalysed by aldehyde dehydrogenase: bglu_1g00950.
- Malonyl-CoA <=> Dodecanoyl-[acyl-carrier protein]. Malonyl-CoA + Acetyl-CoA <=> Dodecanoyl-[acyl-carrier protein] (R11671). Catalysed by 3-oxoacyl-[acyl-carrier protein] reductase: bglu_1g09530, bglu_1g14800, bglu_1g16750, bglu_1g26330, bglu_1g27890, bglu_2g00890; [acyl-carrier-protein] S-malonyltransferase: bglu_1g09520, bglu_1g11220.
- 4-Hydroxybenzoyl-CoA <=> 4-Hydroxybenzoate. 4-Hydroxybenzoyl-CoA + H2O <=> 4-Hydroxybenzoate + CoA (R01301, EC 3.1.2.23). Catalysed by 4-hydroxybenzoyl-CoA thioesterase: bglu_2g11430.
- Pyruvate <=> Phosphoenolpyruvate. ATP + Pyruvate + H2O <=> AMP + Phosphoenolpyruvate + Orthophosphate (R00199, EC 2.7.9.2). Catalysed by pyruvate, water dikinase: bglu_1g12900.
- Pyruvate <=> Phosphoenolpyruvate. ATP + Pyruvate <=> ADP + Phosphoenolpyruvate (R00200, EC 2.7.1.40). Catalysed by pyruvate kinase: bglu_1g29770.
- Pyruvate <=> Acetyl-CoA. Pyruvate + CoA + NAD+ <=> Acetyl-CoA + CO2 + NADH + H+ (R00209, EC 1.2.1.104). Catalysed by pyruvate dehydrogenase E1 component: bglu_1g10580, bglu_1g24810; dihydrolipoyl dehydrogenase: bglu_1g19920, bglu_1g24790, bglu_2g02670; pyruvate dehydrogenase E2 component (dihydrolipoyllysine-residue acetyltransferase): bglu_1g24800.
- Oxaloacetate <=> Phosphoenolpyruvate. GTP + Oxaloacetate <=> GDP + Phosphoenolpyruvate + CO2 (R00431, EC 4.1.1.32). Catalysed by phosphoenolpyruvate carboxykinase (GTP): bglu_1g11130.
- Oxaloacetate <=> Phosphoenolpyruvate. ITP + Oxaloacetate <=> IDP + Phosphoenolpyruvate + CO2 (R00726, EC 4.1.1.32). Catalysed by phosphoenolpyruvate carboxykinase (GTP): bglu_1g11130.
- 4-Coumarate <=> 4-Hydroxystyrene. 4-Coumarate <=> 4-Hydroxystyrene + CO2 (R02952, EC 4.1.1.102). Catalysed by flavin prenyltransferase: bglu_1g04170.
- Feruloyl-CoA <=> 4-Hydroxy-3-methoxyphenyl-beta-hydroxypropanoyl-CoA. Feruloyl-CoA + H2O <=> 4-Hydroxy-3-methoxyphenyl-beta-hydroxypropanoyl-CoA (R05772, EC 4.1.2.61). Catalysed by feruloyl-CoA hydratase/lyase: bglu_2g06560, bglu_2g10520.
- 4-Hydroxy-3-methoxyphenyl-beta-hydroxypropanoyl-CoA <=> 4-Hydroxy-3-methoxy-benzaldehyde. 4-Hydroxy-3-methoxyphenyl-beta-hydroxypropanoyl-CoA <=> 4-Hydroxy-3-methoxy-benzaldehyde + Acetyl-CoA (R05773, EC 4.1.2.61). Catalysed by feruloyl-CoA hydratase/lyase: bglu_2g06560, bglu_2g10520.
- Sinapyl alcohol <=> Syringyl lignin (R03919, EC 1.11.1.21). Catalysed by catalase-peroxidase: bglu_2g21370.
- (S)-4-Hydroxymandelate <=> 4-Hydroxyphenylglyoxylate. (S)-4-Hydroxymandelate + Oxygen <=> 4-Hydroxyphenylglyoxylate + Hydrogen peroxide (R06633, EC 1.1.3.46). Catalysed by 4-hydroxymandelate oxidase: bglu_2g01780.
- 4-Hydroxyphenylglyoxylate <=> L-4-Hydroxyphenylglycine. 4-Hydroxyphenylglyoxylate + L-Tyrosine <=> L-4-Hydroxyphenylglycine + 3-(4-Hydroxyphenyl)pyruvate (R06626, EC 2.6.1.103). Catalysed by (S)-3,5-dihydroxyphenylglycine transaminase: bglu_1g22660.
- L-Tyrosine <=> 3-(4-Hydroxyphenyl)pyruvate. L-Tyrosine + 2-Oxoglutarate <=> 3-(4-Hydroxyphenyl)pyruvate + L-Glutamate (R00734, EC 2.6.1.57, 2.6.1.9). Catalysed by histidinol-phosphate aminotransferase: bglu_1g03320, bglu_1g31350; aromatic-amino-acid transaminase: bglu_1g25550, bglu_2g12520.
- Coniferyl alcohol <=> Guaiacyl lignin (R02596, EC 1.11.1.21). Catalysed by catalase-peroxidase: bglu_2g21370.
- 4-Coumaryl alcohol <=> p-Hydroxyphenyl lignin (R04007, EC 1.11.1.21). Catalysed by catalase-peroxidase: bglu_2g21370.
- Dimethylallyl diphosphate <=> tRNA containing 6-isopentenyladenosine. Dimethylallyl diphosphate + tRNA adenine <=> Diphosphate + tRNA containing 6-isopentenyladenosine (R01122, EC 2.5.1.75). Catalysed by tRNA dimethylallyltransferase: bglu_1g06440.
- Dimethylallyl diphosphate <=> 1-Hydroxy-2-methyl-2-butenyl 4-diphosphate. Dimethylallyl diphosphate + 2 Oxidized ferredoxin + H2O <=> 1-Hydroxy-2-methyl-2-butenyl 4-diphosphate + 2 Reduced ferredoxin + 2 H+ (R08210, EC 1.17.7.4). Catalysed by 4-hydroxy-3-methylbut-2-en-1-yl diphosphate reductase: bglu_1g28650, bglu_2g22170.
- Menaquinone <=> Menaquinol. Menaquinone + H+ + NADH <=> Menaquinol + NAD+ (R02964, EC 1.6.5.2). Catalysed by NAD(P)H dehydrogenase (quinone): bglu_1g21670.
- (1R,6R)-1,4,5,5a,6,9-Hexahydrophenazine-1,6-dicarboxylate <=> (1R,10aS)-1,4,10,10a-Tetrahydrophenazine-1,6-dicarboxylate. (1R,6R)-1,4,5,5a,6,9-Hexahydrophenazine-1,6-dicarboxylate + Oxygen <=> (1R,10aS)-1,4,10,10a-Tetrahydrophenazine-1,6-dicarboxylate + Hydrogen peroxide (R11489, EC 1.10.3.16). Catalysed by dihydrophenazinedicarboxylate synthase: bglu_2g09280.
- (1R,10aS)-1,4,10,10a-Tetrahydrophenazine-1,6-dicarboxylate <=> (5aS)-5,5a-Dihydrophenazine-1,6-dicarboxylate. (1R,10aS)-1,4,10,10a-Tetrahydrophenazine-1,6-dicarboxylate + Oxygen <=> (5aS)-5,5a-Dihydrophenazine-1,6-dicarboxylate + Hydrogen peroxide (R11490, EC 1.10.3.16). Catalysed by dihydrophenazinedicarboxylate synthase: bglu_2g09280.
- Phylloquinol <=> Phylloquinone. Phylloquinone + NADH + H+ <=> Phylloquinol + NAD+ (R03816, EC 1.6.5.2). Catalysed by NAD(P)H dehydrogenase (quinone): bglu_1g21670.
- L-Valine <=> 3-Methyl-2-oxobutanoic acid. L-Valine + Pyruvate <=> 3-Methyl-2-oxobutanoic acid + L-Alanine (R01215, EC 2.6.1.66). Catalysed by alanine-synthesizing transaminase: bglu_1g14140.
- 2-Oxoglutarate <=> Succinyl-CoA. 2-Oxoglutarate + CoA + NAD+ <=> Succinyl-CoA + CO2 + NADH + H+ (R08549, EC 1.2.1.105). Catalysed by 2-oxoglutarate dehydrogenase E1 component: bglu_1g19940, bglu_2g21180; dihydrolipoyl dehydrogenase: bglu_1g19920, bglu_1g24790, bglu_2g02670; 2-oxoglutarate dehydrogenase E2 component (dihydrolipoamide succinyltransferase): bglu_1g19930.
- L-Glutamate <=> 2-Oxoglutarate. 2 L-Glutamate + NADP+ <=> L-Glutamine + 2-Oxoglutarate + NADPH + H+ (R00114, EC 1.4.1.13). Catalysed by glutamate synthase (NADPH) large chain: bglu_1g03130; glutamate synthase (NADPH) small chain: bglu_1g03140.
- L-Glutamate <=> L-Glutamyl 5-phosphate. ATP + L-Glutamate <=> ADP + L-Glutamyl 5-phosphate (R00239, EC 2.7.2.11). Catalysed by glutamate 5-kinase: bglu_1g04860.
- L-Glutamate <=> N-Acetyl-L-glutamate. Acetyl-CoA + L-Glutamate <=> CoA + N-Acetyl-L-glutamate (R00259, EC 2.3.1.1). Catalysed by glutamate N-acetyltransferase / amino-acid N-acetyltransferase: bglu_1g04720; amino-acid N-acetyltransferase: bglu_1g25070.
- N-Acetyl-L-glutamate <=> N-Acetyl-L-glutamate 5-phosphate. ATP + N-Acetyl-L-glutamate <=> ADP + N-Acetyl-L-glutamate 5-phosphate (R02649, EC 2.7.2.8). Catalysed by acetylglutamate kinase: bglu_1g33800.
- Uroporphyrinogen I <=> Coproporphyrinogen I. Uroporphyrinogen I <=> Coproporphyrinogen I + 4 CO2 (R04972, EC 4.1.1.37). Catalysed by uroporphyrinogen decarboxylase: bglu_1g00820.
- Protoporphyrin <=> Magnesium protoporphyrin. ATP + Protoporphyrin + Magnesium cation + H2O <=> ADP + Orthophosphate + Magnesium protoporphyrin + 2 H+ (R03877, EC 6.6.1.1). Catalysed by magnesium chelatase subunit I: bglu_1g18510.
- Heme <=> Heme O. Heme + H2O + trans,trans-Farnesyl diphosphate <=> Heme O + Diphosphate (R07411, EC 2.5.1.141). Catalysed by heme o synthase: bglu_1g31590.
- Heme O <=> Heme A. Heme O + H2O + 2 Acceptor <=> Heme A + 2 Reduced acceptor (R07412, EC 1.17.99.9). Catalysed by heme a synthase: bglu_1g31600.
- Heme <=> Biliverdin-IX-delta. Heme + 3 Reduced acceptor + 3 Oxygen <=> Biliverdin-IX-delta + CO + Fe2+ + 3 Acceptor + 3 H2O (R11816, EC 1.14.99.58). Catalysed by heme oxygenase (biliverdin-IX-beta and delta-forming): bglu_1g02060.
- 3-Phospho-D-glycerate <=> 3-Phospho-D-glyceroyl phosphate. ATP + 3-Phospho-D-glycerate <=> ADP + 3-Phospho-D-glyceroyl phosphate (R01512, EC 2.7.2.3). Catalysed by phosphoglycerate kinase: bglu_1g29780.
- 3-Phospho-D-glycerate <=> 3-Phosphonooxypyruvate. 3-Phospho-D-glycerate + NAD+ <=> 3-Phosphonooxypyruvate + NADH + H+ (R01513, EC 1.1.1.95). Catalysed by D-3-phosphoglycerate dehydrogenase / 2-oxoglutarate reductase: bglu_1g34150.
- L-Serine <=> Pyruvate. L-Serine <=> Pyruvate + Ammonia (R00220, EC 4.3.1.17, 4.3.1.19). Catalysed by L-serine dehydratase: bglu_1g00990, bglu_2g04980; threonine dehydratase: bglu_1g13290, bglu_1g30870, bglu_2g15050.
- L-Serine <=> O-Phospho-L-serine. O-Phospho-L-serine + H2O <=> L-Serine + Orthophosphate (R00582, EC 3.1.3.3). Catalysed by phosphoserine phosphatase: bglu_1g15960.
- O-Phospho-L-serine <=> 3-Phosphonooxypyruvate. O-Phospho-L-serine + 2-Oxoglutarate <=> 3-Phosphonooxypyruvate + L-Glutamate (R04173, EC 2.6.1.52). Catalysed by phosphoserine aminotransferase: bglu_1g08750.
- L-Cystathionine <=> L-Homocysteine. L-Cystathionine + H2O <=> L-Homocysteine + Ammonia + Pyruvate (R01286, EC 4.4.1.13). Catalysed by cysteine-S-conjugate beta-lyase: bglu_1g15950, bglu_2g19740.
- L-Homocysteine <=> L-Methionine. 5-Methyltetrahydrofolate + L-Homocysteine <=> Tetrahydrofolate + L-Methionine (R00946, EC 2.1.1.13). Catalysed by 5-methyltetrahydrofolate--homocysteine methyltransferase: bglu_1g32280, bglu_1g32290.
- 2-(2'-Methylthio)ethylmalic acid <=> 3-(2'-Methylthio)ethylmalic acid (R08620, EC 4.2.1.170). Catalysed by 3-isopropylmalate/(R)-2-methylmalate dehydratase large subunit: bglu_2g08330.
- 2-Oxo-5-methylthiopentanoic acid <=> Homomethionine. 2-Oxo-5-methylthiopentanoic acid + L-Amino acid <=> Homomethionine + 2-Oxo acid (R08622, EC 2.6.1.-). Catalysed by branched-chain amino acid aminotransferase: bglu_1g21390, bglu_2g02740, bglu_2g03260, bglu_2g05740.
- L-Homocysteine <=> L-Methionine. 5-Methyltetrahydropteroyltri-L-glutamate + L-Homocysteine <=> Tetrahydropteroyltri-L-glutamate + L-Methionine (R04405, EC 2.1.1.14). Catalysed by 5-methyltetrahydropteroyltriglutamate--homocysteine methyltransferase: bglu_1g08430, bglu_2g04930.
- D-Glycerate <=> 2-Phospho-D-glycerate. D-Glycerate + ATP <=> 2-Phospho-D-glycerate + ADP (R08572, EC 2.7.1.165). Catalysed by glycerate 2-kinase: bglu_1g13480.
- 2-Phospho-D-glycerate <=> Phosphoenolpyruvate. 2-Phospho-D-glycerate <=> Phosphoenolpyruvate + H2O (R00658, EC 4.2.1.11). Catalysed by enolase 1/2/3: bglu_1g24510.
- 2-Phospho-D-glycerate <=> 3-Phospho-D-glycerate (R01518, EC 5.4.2.11). Catalysed by 2,3-bisphosphoglycerate-dependent phosphoglycerate mutase: bglu_1g31790; 2,3-bisphosphoglycerate-dependent phosphoglycerate mutase: bglu_1g05750.
- Ammonia <=> L-Glutamine. L-Glutamine + H2O <=> L-Glutamate + Ammonia (R00256, EC 3.5.1.2, 6.3.5.5). Catalysed by glutaminase: bglu_2g18170; carbamoyl-phosphate synthase large subunit: bglu_1g11370; carbamoyl-phosphate synthase small subunit: bglu_1g11350.
- L-Proline <=> (S)-1-Pyrroline-5-carboxylate. L-Proline + NAD+ <=> (S)-1-Pyrroline-5-carboxylate + NADH + H+ (R01248, EC 1.5.1.2). Catalysed by pyrroline-5-carboxylate reductase: bglu_1g06130.
- L-Proline <=> (S)-1-Pyrroline-5-carboxylate. L-Proline + NADP+ <=> (S)-1-Pyrroline-5-carboxylate + NADPH + H+ (R01251, EC 1.5.1.2). Catalysed by pyrroline-5-carboxylate reductase: bglu_1g06130.
- L-Proline <=> (S)-1-Pyrroline-5-carboxylate. L-Proline + Quinone <=> (S)-1-Pyrroline-5-carboxylate + Hydroquinone (R01253, EC 1.5.5.2). Catalysed by RHH-type transcriptional regulator, proline utilization regulon repressor / proline dehydrogenase / delta 1-pyrroline-5-carboxylate dehydrogenase: bglu_1g00850.
- ATP + Glycerol <=> ADP + sn-Glycerol 3-phosphate (R00847, EC 2.7.1.30). Catalysed by glycerol kinase: bglu_1g30420.
- Links 1-Acylglycerol and Glycerol. 1-Acylglycerol + H2O <=> Glycerol + Fatty acid (R01351, EC 3.1.1.23). Catalysed by acylglycerol lipase: bglu_1g08910.
- Links D-Glyceraldehyde and D-Glycerate. D-Glyceraldehyde + NAD+ + H2O <=> D-Glycerate + NADH + H+ (R01752, EC 1.2.1.3). Catalysed by aldehyde dehydrogenase (NAD+): bglu_1g27880, bglu_2g09460, bglu_2g10450, bglu_2g18960.
- Links Triacylglycerol and 1,2-Diacyl-sn-glycerol. Triacylglycerol + H2O <=> 1,2-Diacyl-sn-glycerol + Fatty acid (R02250, EC 3.1.1.3). Catalysed by triacylglycerol lipase: bglu_2g07730.
- CDP-diacylglycerol <=> Phosphatidylserine. CDP-diacylglycerol + L-Serine <=> CMP + Phosphatidylserine (R01800, EC 2.7.8.8). Catalysed by CDP-diacylglycerol---serine O-phosphatidyltransferase: bglu_1g26040.
- Phosphatidylserine <=> Phosphatidylethanolamine. Phosphatidylserine <=> Phosphatidylethanolamine + CO2 (R02055, EC 4.1.1.65). Catalysed by phosphatidylserine decarboxylase: bglu_1g26050, bglu_2g00390.
- Phosphatidate <=> CDP-diacylglycerol. CTP + Phosphatidate <=> Diphosphate + CDP-diacylglycerol (R01799, EC 2.7.7.41). Catalysed by phosphatidate cytidylyltransferase: bglu_1g12770.
- Phosphatidate <=> 1-Acyl-sn-glycerol 3-phosphate. Phosphatidate + CoA <=> 1-Acyl-sn-glycerol 3-phosphate + Acyl-CoA (R02241, EC 2.3.1.51). Catalysed by 1-acyl-sn-glycerol-3-phosphate acyltransferase: bglu_1g07240, bglu_1g30560.
- Phosphatidylcholine <=> 1,2-Diacyl-sn-glycerol. Phosphatidylcholine + H2O <=> 1,2-Diacyl-sn-glycerol + Choline phosphate (R01312, EC 3.1.4.3). Catalysed by phospholipase C: bglu_1g09960, bglu_1g18300, bglu_2g01090, bglu_2g09650, bglu_2g10230, bglu_2g12540, bglu_2g19970, bglu_2g20900.

Name of this pathway: Biosynthesis of secondary metabolites - Burkholderia glumae BGR1
KEGG pathway bgl01110
